One subsystem of AGORA2 Escherichia coli BW25113, a genome-scale metabolic model of Escherichia coli BW25113, version 2.01: 13 reactions and 11 genes.

reaction | equation | compartment | EC | gene rule | PMID
Erythrose 4-phosphate dehydrogenase | D-Erythrose 4-phosphate + H2O + NAD+ <-> 4-Phospho-D-erythronate + 2 H+ + NADH | cytosol | 1.2.1.72 | (BW25113_RS07435 or BW25113_RS09310) or BW25113_RS15210 | -
Erythronate 4-phosphate (4per) dehydrogenase | 4-Phospho-D-erythronate + NAD+ <-> H+ + NADH + 2-Oxo-3-hydroxy-4-phosphobutanoate | cytosol | 1.1.1.290 | BW25113_RS12115 | -
O-Phospho-4-hydroxy-L-threonine:2-oxoglutarate aminotransferase | L-glutamate + 2-Oxo-3-hydroxy-4-phosphobutanoate <-> 2-Oxoglutarate + O-Phospho-4-hydroxy-L-threonine | cytosol | 2.6.1.52 | BW25113_RS04705 | -
4-Hydroxy-L-threonine synthase | H2O + O-Phospho-4-hydroxy-L-threonine -> 4-Hydroxy-L-threonine + phosphate | cytosol | 4.2.3.1 | BW25113_RS00020 | -
NAD-dependent threonine 4-phosphate dehydrogenase | NAD+ + O-Phospho-4-hydroxy-L-threonine <-> 2-Amino-3-oxo-4-phosphonooxybutyrate + H+ + NADH | cytosol | 1.1.1.262 | BW25113_RS00270 | -
4-hydroxythreonine-4-phosphate dehydrogenase | 2-Amino-3-oxo-4-phosphonooxybutyrate + H+ -> 3-Amino-2-oxopropyl phosphate + CO2 | cytosol | 1.1.1.262 | - | -
pyridoxine 5-phosphate synthase | 3-Amino-2-oxopropyl phosphate + 1-deoxy-D-xylulose 5-phosphate -> 2 H2O + H+ + Pyridoxine 5-phosphate + phosphate | cytosol | 2.6.99.2 | BW25113_RS13380 | -
Pyridoxine 5-Phosphate Oxidase | O2 + Pyridoxine 5-phosphate -> Hydrogen peroxide + Pyridoxal 5-phosphate | cytosol | 1.4.3.5 | BW25113_RS08575 | -
pyridoxine 5-phosphate oxidase (anaerboic | NAD+ + Pyridoxine 5-phosphate -> H+ + NADH + Pyridoxal 5-phosphate | cytosol | 1.4.3.5 | - | -
Pyridoxamine Kinase | ATP + Pyridoxamine -> ADP + H+ + Pyridoxamine 5-phosphate | cytosol | 2.7.1.35 | BW25113_RS12615 or BW25113_RS08565 | -
Pyridoxamine 5-Phosphate Oxidase | H2O + O2 + Pyridoxamine 5-phosphate -> Hydrogen peroxide + Ammonium + Pyridoxal 5-phosphate | cytosol | 1.4.3.5 | BW25113_RS08575 | -
Pyridoxal Kinase | ATP + Pyridoxal -> ADP + H+ + Pyridoxal 5-phosphate | cytosol | 2.7.1.35 | BW25113_RS12615 or BW25113_RS08565 | -
Pyridoxine Kinase | ATP + Pyridoxine -> ADP + H+ + Pyridoxine 5-phosphate | cytosol | 2.7.1.35 | BW25113_RS08565 or BW25113_RS12615 | -

Genes: BW25113_RS00020, BW25113_RS07435, BW25113_RS09310, BW25113_RS15210, BW25113_RS04705, BW25113_RS08575, BW25113_RS13380, BW25113_RS12115, BW25113_RS00270, BW25113_RS12615, BW25113_RS08565

Subsystem: Vitamin B6 metabolism